Taurine and hypotaurine metabolism in Vibrio fischeri (strain ATCC 700601 / ES114)
Subsystem of Path2Models BMID000000141632, a genome-scale metabolic model of Vibrio fischeri (strain ATCC 700601 / ES114). It holds 7 reactions and 18 genes.
The model assigns no subsystems; reactions are grouped by the KEGG pathway of their KEGG reaction, so a group may be only a fragment of its pathway. Arrows are two-way because the pipeline did not curate directions.

1. L-Alanine:NAD+ oxidoreductase (deaminating), EC 1.4.1.1
   H2O + L-alanine zwitterion + NAD(+) <=> H(+) + NADH(2-) + NH4(+) + pyruvate  (intracellular)
   Genes: ald or VF_RS01695 or VF_RS08695 or MetaCyc_GIWP_952_MONOMER

2. L-glutamate:NAD+ oxidoreductase (deaminating), EC 1.4.1.2, 1.4.1.3, 1.4.1.4
   H2O + NAD(+) + L-glutamate <=> H(+) + NADH(2-) + NH4(+) + 2-oxoglutarate  (intracellular)
   Genes: VF_RS06645 or gltB or VF_RS11020 or VF_RS14890 or MetaCyc_GIWP_1347_MONOMER

3. acetyl-CoA:phosphate acetyltransferase, EC 2.3.1.8
   CoA + acetyl phosphate(2-) <=> acetyl-CoA(4-) + phosphate  (intracellular)
   Genes: pta or MetaCyc_GIWP_885_MONOMER

4. 3-Sulfo-L-alanine carboxy-lyase (taurine-forming), EC 4.1.1.-, 4.1.1.15, 4.1.1.29
   H(+) + L-cysteate(1-) <=> CO(2) + taurine  (intracellular)
   Genes: panP or gad

5. 3-Sulfino-L-alanine carboxy-lyase, EC 4.1.1.15, 4.1.1.29
   H(+) + 3-sulfino-L-alanine <=> CO(2) + hypotaurine zwitterion  (intracellular)
   Genes: panP or gad

6. (5-L-glutamyl)-peptide:taurine 5-glutamyltransferase, EC 2.3.2.2
   taurine + (5-L-Glutamyl)-peptide <=> a peptide + 5-Glutamyl-taurine  (intracellular)
   Genes: ggt

7. ATP:acetate phosphotransferase, EC 2.7.2.1, 2.7.2.15
   acetyl phosphate(2-) + ADP <=> acetate + ATP  (intracellular)
   Genes: VF_RS04385 or VF_RS17430 or MetaCyc_GIWP_3549_MONOMER or MetaCyc_GIWP_886_MONOMER

Genes: ald, VF_RS01695, VF_RS08695, MetaCyc_GIWP_952_MONOMER, VF_RS06645, gltB, VF_RS11020, VF_RS14890, MetaCyc_GIWP_1347_MONOMER, pta, MetaCyc_GIWP_885_MONOMER, panP, gad, ggt, VF_RS04385, VF_RS17430, MetaCyc_GIWP_3549_MONOMER, MetaCyc_GIWP_886_MONOMER